1795.26 (emmamglass/ProbioticsAndWomensHealth): Butanoate metabolism
Organism: Mycolicibacterium neoaurum
9 reactions and 20 genes.
The model file names no subsystems; reactions are grouped by the subsystem or pathway that their identifiers have in BiGG, VMH, KEGG or MetaCyc, so a group may be only a fragment of its pathway.
Gene identifiers with a prefix, such as ctet:BN906_00511, appear to be sequence matches in KEGG and can belong to other species.

1. RXN-8889 (rxn25216_c), EC 2.8.3.-
   4-Hydroxybutanoate + Acetyl-CoA ⇌ Acetate + 4-Hydroxybutyryl-CoA  (cytosol)
   Genes: ctet:BN906_00511 or dbr:Deba_0084 or sals:SLNWT_0068

2. (E)-Glutaconate CoA-transferase (rxn15439_c), EC 2.8.3.12
   (S)-2-Hydroxyglutarate + Acetyl-CoA ⇌ 2-Hydroxyglutaryl-CoA + Acetate  (cytosol)
   Genes: zal:AZF00_05280 or myn:MyAD_24080

3. (S,S)-Butane-2,3-diol:NAD+ oxidoreductase (rxn01686_c), EC 1.1.1.76
   (S,S)-2,3-Butanediol + NAD ⇌ NADH + H+ + ACTN  (cytosol)
   Genes: phb:HYN04_12475 or sphr:BSY17_3782 or amyy:YIM_25895 or myn:MyAD_18055 or myn:MyAD_13075 or arr:ARUE_c08290 or myn:MyAD_01035 or spha:D3Y57_15130

4. Acetoin:NAD+ oxidoreductase (rxn01685_c), EC 1.1.1.-, 1.1.1.304, 1.1.1.5
   ACTN + NAD ⇌ DTYL + NADH + H+  (cytosol)
   Genes: phb:HYN04_12475 or sphr:BSY17_3782 or amyy:YIM_25895 or myn:MyAD_18055 or myn:MyAD_13075 or arr:ARUE_c08290 or myn:MyAD_01035 or spha:D3Y57_15130

5. (R)-Acetoin:NAD+ oxidoreductase (rxn15373_c), EC 1.1.1.303
   (-)-acetoin + NAD ⇌ NADH + H+ + DTYL  (cytosol)
   Genes: amyy:YIM_25895 or mhyd:GTQ55_06805 or myn:MyAD_13075 or myn:MyAD_01040 or myn:MyAD_01035

6. (R,R)-Butane-2,3-diol:NAD+ oxidoreductase (rxn02112_c), EC 1.1.1.4
   BDOH + NAD ⇌ NADH + H+ + ACTN  (cytosol)
   Genes: amyy:YIM_25895 or mhyd:GTQ55_06805 or myn:MyAD_13075 or myn:MyAD_01040 or myn:MyAD_01035

7. Acetoacetate:CoA ligase (AMP-forming) (rxn00988_c), EC 6.2.1.16
   Acetoacetate + ATP + CoA → PPi + AMP + H+ + Acetoacetyl-CoA  (cytosol)
   Genes: myn:MyAD_24205

8. butanal dehydrogenase (rxn34627_c), EC 1.2.1.10, 1.2.1.57, 1.2.1.87
   Butanal + NAD + CoA ⇌ NADH + H+ + Butyryl-CoA  (cytosol)
   Genes: mft:XA26_02520 or myn:MyAD_23810 or mgro:FZ046_24420

9. Butanoyl-Coa:Phosphate Butanoyltransferase (rxn00871_c), EC 2.3.1.19
   Phosphate + Butyryl-CoA ⇌ Butanoylphosphate + CoA  (cytosol)
   Genes: gbm:Gbem_3151

Genes: ctet:BN906_00511, dbr:Deba_0084, sals:SLNWT_0068, phb:HYN04_12475, sphr:BSY17_3782, amyy:YIM_25895, myn:MyAD_18055, myn:MyAD_13075, arr:ARUE_c08290, myn:MyAD_01035, spha:D3Y57_15130, myn:MyAD_24205, mhyd:GTQ55_06805, myn:MyAD_01040, zal:AZF00_05280, myn:MyAD_24080, gbm:Gbem_3151, mft:XA26_02520, myn:MyAD_23810, mgro:FZ046_24420